Two-component system - Sulfurospirillum diekertiae ACSTCE
KEGG pathway sult02020
Organism: Sulfurospirillum diekertiae ACSTCE (Prokaryotes > Bacteria > Campylobacterota > Sulfurospirillum)
Genes are placed on KEGG's reference pathway by orthology. The organism may not use every step.
Only part of this genome's gene assignments is listed here.
Class: Environmental Information Processing > Signal transduction

[Interactions and regulation (reference wiring, genes placed by orthology)]
Succinate/(S)-Malate/L-Aspartate is linked to FA592_04370 [dctB] (relation type not given).
FA592_12130 [ciaR] induces expression of FA592_12130 [ciaR].
The complex of FA592_00695 [mcp] group (FA592_00695 [mcp], FA592_02080 [mcp], FA592_05055 [mcp], FA592_07800 [mcp], FA592_10845 [mcp], FA592_11465 [mcp], FA592_11720 [mcp], FA592_12740 [mcp]) + FA592_05060 [cheW] activates FA592_05940 [cheY] and FA592_05010 [cheB]/FA592_11830 [cheB] by phosphorylation.
FA592_05010 [cheB]/FA592_11830 [cheB] inhibits FA592_00695 [mcp] group by demethylation.
FA592_11825 [cheR] activates FA592_00695 [mcp] group by methylation.

[Genes]
ccoN (FA592_04635): cytochrome c oxidase cbb3-type subunit I [K00404; EC 7.1.1.9]
ccoO (FA592_04630): cytochrome c oxidase cbb3-type subunit II [K00405]
FA592_04620: c-type cytochrome [K00406]
petA (FA592_11415): ubiquinol-cytochrome c reductase iron-sulfur subunit [K00411; EC 7.1.1.8]
FA592_11420: cytochrome bc complex cytochrome b subunit [K00412]
FA592_11350: cytochrome ubiquinol oxidase subunit I [K00425; EC 7.1.1.7]
FA592_11355: cytochrome d ubiquinol oxidase subunit II [K00426; EC 7.1.1.7]
FA592_11825: methyltransferase domain-containing protein [K00575; EC 2.1.1.80]
FA592_03210: HD domain-containing protein [K00990; EC 2.7.7.59]
citF (FA592_03140): citrate lyase subunit alpha / citrate CoA-transferase [K01643; EC 2.8.3.10]
citD (FA592_03150): citrate lyase subunit gamma (acyl carrier protein) [K01646]
citC (FA592_03155): [citrate (pro-3S)-lyase] ligase [K01910; EC 6.2.1.22]
glnA (FA592_02745): type I glutamate--ammonia ligase [K01915; EC 6.3.1.2]
pstS (FA592_04285): phosphate transport system substrate-binding protein [K02040]
dnaA (FA592_07205): chromosomal replication initiator protein [K02313]
FA592_08825: RNA polymerase sigma factor FliA [K02405]
motA (FA592_12955): chemotaxis protein MotA [K02556]
FA592_00630: sigma 54-interacting transcriptional regulator [K02584]
FA592_00695: methyl-accepting chemotaxis protein [K03406]
FA592_02080: methyl-accepting chemotaxis protein [K03406]
FA592_05055: MCP four helix bundle domain-containing protein [K03406]
FA592_07800: methyl-accepting chemotaxis protein [K03406]
FA592_10845: cache domain-containing protein [K03406]
FA592_11465: methyl-accepting chemotaxis protein [K03406]
FA592_11720: methyl-accepting chemotaxis protein [K03406]
FA592_12740: hypothetical protein [K03406]
FA592_05060: purine-binding chemotaxis protein CheW [K03408]
FA592_05010: chemotaxis response regulator protein-glutamate methylesterase [K03412; EC 3.1.1.61, 3.5.1.44]
FA592_11830: chemotaxis protein CheB [K03412; EC 3.1.1.61, 3.5.1.44]
FA592_05940: response regulator [K03413]
csrA (FA592_02585): carbon storage regulator [K03563]
cybH (FA592_13265): Ni/Fe-hydrogenase 1 B-type cytochrome subunit [K03620]
FA592_04715: PDZ domain-containing protein [K04771; EC 3.4.21.107]
msrP (FA592_02050): methionine sulfoxide reductase catalytic subunit [K07147; EC 1.8.-.-]
FA592_06880: D-alanyl-D-alanine carboxypeptidase family protein [K07260; EC 3.4.17.14]
FA592_05805: PAS domain S-box protein [K07675; EC 2.7.13.3]
FA592_06275: MdtB/MuxB family multidrug efflux RND transporter permease subunit [K07788]
ttrA (FA592_04175): tetrathionate reductase subunit A [K08357]
FA592_04185: 4Fe-4S dicluster domain-containing protein [K08358]
nrfD (FA592_04180): tetrathionate reductase subunit C [K08359]
FA592_03910: c-type cytochrome [K08738]
FA592_04370: ATP-binding protein [K10125; EC 2.7.13.3]
FA592_09535: Crp/Fnr family transcriptional regulator [K10914]
FA592_11170: Crp/Fnr family transcriptional regulator [K10914]
FA592_00105: two-component system, OmpR family, response regulator RpaB [K11329]
citG (FA592_03135): holo-ACP synthase / triphosphoribosyl-dephospho-CoA synthase [K13927; EC 2.7.7.61, 2.4.2.52]
FA592_12130: response regulator transcription factor [K14983]
